One subsystem of iJO1366 (dn8-bit/Muacc), a genome-scale metabolic model of Escherichia coli str. K-12 substr. MG1655: 38 reactions and 29 genes.

- H2O + three disacharide linked murein units (tetrapeptide crosslinked tetrapeptide (A2pm->D-ala) & tetrapeptide corsslinked tetrapeptide (A2pm->D-ala)) (middle of chain) -> three disacharide linked murein units (tetrapeptide crosslinked tetrapeptide (A2pm->D-ala), one uncrosslinked tetrapaptide) (middle of chain) in the periplasm. murein D,D-endopeptidase (murein4px4px4p) (periplasm), encoded by (dacB [b3182] or mepA [b2328]) or pbpG [b2134].
- three disacharide linked murein units (tetrapeptide crosslinked tetrapeptide (A2pm->D-ala), one uncrosslinked tetrapaptide) (middle of chain) -> N-Acetyl-D-glucosamine(anhydrous)N-Acetylmuramyl-tetrapeptide + two disacharide linked murein units, tetrapeptide corsslinked tetrapeptide (A2pm->D-ala) (middle of chain) in the periplasm. murein lytic transglycosylase (murein4px4p4p) (periplasm), encoded by ((((mltB [b2701] or emtA [b1193]) or mltC [b2963]) or mltF [b2558]) or slt [b4392]) or mltA [b2813].
- N-Acetyl-D-glucosamine(anhydrous)N-Acetylmuramyl-tetrapeptide + H2O -> D-Alanine + N-Acetyl-D-glucosamine(anhydrous)N-Acetylmuramyl-tripeptide in the periplasm. N-Acetyl-D-glucosamine(anhydrous)N-Acetylmuramyl-tetrapeptide L,D-carboxypeptidase (periplasmic), no gene assigned.
- N-Acetyl-D-glucosamine(anhydrous)N-Acetylmuramyl-tripeptide + H2O -> N-Acetyl-D-glucosamine(anhydrous)N-Acetylmuramic acid + L-alanine-D-glutamate-meso-2,6-diaminoheptanedioate in the periplasm. N-Acetyl-D-glucosamine(anhydrous)N-Acetylmuramyl-tripeptide amidase (periplasm), encoded by (amiA [b2435] or amiC [b2817]) or amiB [b4169].
- ATP [cytoplasm] + L-alanine-D-glutamate-meso-2,6-diaminoheptanedioate [periplasm] + H2O [cytoplasm] -> H+ [cytoplasm] + L-alanine-D-glutamate-meso-2,6-diaminoheptanedioate [cytoplasm] + Phosphate [cytoplasm] + ADP [cytoplasm]. tripeptide (LalaDgluMdap) transport via ABC system (periplasm), encoded by (((mppA [b1329] and oppB [b1244]) and oppC [b1245]) and oppD [b1246]) and oppF [b1247].
- H2O + L-alanine-D-glutamate-meso-2,6-diaminoheptanedioate -> L-alanine-D-glutamate + meso-2,6-Diaminoheptanedioate in the cytoplasm. L-alanyl-gamma-D-glutamyl-meso-diaminopimelate hydrolase, encoded by mpaA [b1326].
- L-alanine-D-glutamate <-> L-alanine-L-glutamate in the cytoplasm. L-alanyl-gamma-glutamate epimerase (EC 5.1.1.20), encoded by ycjG [b1325].
- L-alanine-L-glutamate + H2O -> L-Alanine + L-Glutamate in the cytoplasm. L-alanyl-gamma-L-glutamate peptidase (EC 3.4.13.18), encoded by pepD [b0237].
- ATP + L-alanine-D-glutamate-meso-2,6-diaminoheptanedioate + UDP-N-acetylmuramate -> H+ + Phosphate + ADP + UDP-N-acetylmuramoyl-L-alanyl-D-gamma-glutamyl-meso-2,6-diaminopimelate in the cytoplasm. UDP-N-acetylmuramate:L-alanyl-gamma-D-glutamyl-meso-diaminopimelate ligase, encoded by mpl [b4233].
- N-Acetyl-D-glucosamine(anhydrous)N-Acetylmuramic acid [periplasm] + H+ [periplasm] -> N-Acetyl-D-glucosamine(anhydrous)N-Acetylmuramic acid [cytoplasm] + H+ [cytoplasm]. GlcNAc-anhMurNAc transport in via proton symport (periplasm), encoded by ampG [b0433].
- N-Acetyl-D-glucosamine(anhydrous)N-Acetylmuramic acid + H2O -> 1,6-anhydrous-N-Acetylmuramate + N-Acetyl-D-glucosamine in the cytoplasm. N-Acetyl-D-glucosamine(anhydrous)N-Acetylmuramyl beta -1,4-N-acetylglucosaminidase, encoded by nagZ [b1107].
- ATP + N-Acetyl-D-glucosamine -> N-Acetyl-D-glucosamine 6-phosphate + H+ + ADP in the cytoplasm. N-acetylglucosamine kinase (EC 2.7.1.59), encoded by nagK [b1119].
- ATP + 1,6-anhydrous-N-Acetylmuramate + H2O -> H+ + N-acetylmuramate 6-phosphate + ADP in the cytoplasm. 1,6-anhydrous-N-Acetylmuramate kinase, encoded by anmK [b1640].
- N-Acetyl-D-glucosamine(anhydrous)N-Acetylmuramyl-tripeptide [periplasm] + H+ [periplasm] -> H+ [cytoplasm] + N-Acetyl-D-glucosamine(anhydrous)N-Acetylmuramyl-tripeptide [cytoplasm]. GlcNAc-anhMurNAc tripeptide transport in via proton symport (periplasm), encoded by ampG [b0433].
- H2O + N-Acetyl-D-glucosamine(anhydrous)N-Acetylmuramyl-tripeptide -> N-Acetyl-D-glucosamine(anhydrous)N-Acetylmuramic acid + L-alanine-D-glutamate-meso-2,6-diaminoheptanedioate in the cytoplasm. N-Acetyl-D-glucosamine(anhydrous)N-Acetylmuramyl-tripeptide amidase, encoded by ampD [b0110].
- H2O + N-Acetyl-D-glucosamine(anhydrous)N-Acetylmuramyl-tripeptide -> N-Acetyl-D-glucosamine + 1,6-anhydrous-N-Acetylmuramyl-tripeptide in the cytoplasm. N-Acetyl-D-glucosamine(anhydrous)N-Acetylmuramyl-tripeptide beta -1,4-N-acetylglucosaminidase, encoded by nagZ [b1107].
- 1,6-anhydrous-N-Acetylmuramyl-tripeptide + H2O -> 1,6-anhydrous-N-Acetylmuramate + L-alanine-D-glutamate-meso-2,6-diaminoheptanedioate in the cytoplasm. anhydrous-N-Acetylmuramyl-tripeptide amidase, encoded by ampD [b0110].
- N-Acetyl-D-glucosamine(anhydrous)N-Acetylmuramyl-tetrapeptide + H2O -> N-Acetyl-D-glucosamine(anhydrous)N-Acetylmuramic acid + L-alanine-D-glutamate-meso-2,6-diaminoheptanedioate-D-alanine in the periplasm. N-Acetyl-D-glucosamine(anhydrous)N-Acetylmuramyl-tetrapeptide amidase (periplasm), encoded by (amiA [b2435] or amiC [b2817]) or amiB [b4169].
- H2O + L-alanine-D-glutamate-meso-2,6-diaminoheptanedioate-D-alanine -> D-Alanine + L-alanine-D-glutamate-meso-2,6-diaminoheptanedioate in the periplasm. tetrapeptide L,D-carboxypeptidase (periplasm), no gene assigned.
- ATP [cytoplasm] + H2O [cytoplasm] + L-alanine-D-glutamate-meso-2,6-diaminoheptanedioate-D-alanine [periplasm] -> H+ [cytoplasm] + Phosphate [cytoplasm] + ADP [cytoplasm] + L-alanine-D-glutamate-meso-2,6-diaminoheptanedioate-D-alanine [cytoplasm]. tetrapeptide (LalaDgluMdapDala) transport via ABC system (periplasm), encoded by (((oppA [b1243] and oppB [b1244]) and oppC [b1245]) and oppD [b1246]) and oppF [b1247].
- ATP + UDP-N-acetylmuramate + L-alanine-D-glutamate-meso-2,6-diaminoheptanedioate-D-alanine -> UDP-N-acetylmuramoyl-L-alanyl-D-gamma-glutamyl-meso-2,6-diaminopimelate-D-alanine + H+ + Phosphate + ADP in the cytoplasm. UDP-N-acetylmuramate:L-alanyl-gamma-D-glutamyl-meso-diaminopimelate-D-alanine ligase, encoded by mpl [b4233].
- UDP-N-acetylmuramoyl-L-alanyl-D-gamma-glutamyl-meso-2,6-diaminopimelate-D-alanine + H2O -> D-Alanine + UDP-N-acetylmuramoyl-L-alanyl-D-gamma-glutamyl-meso-2,6-diaminopimelate in the cytoplasm. UDP-N-acetylmuramoyl-L-alanyl-D-gamma-glutamyl-meso-2,6-diaminopimelate-D-alanine L,D-carboxypeptidase, encoded by ldcA [b1192].
- H2O + L-alanine-D-glutamate-meso-2,6-diaminoheptanedioate-D-alanine -> D-Alanine + L-alanine-D-glutamate-meso-2,6-diaminoheptanedioate in the cytoplasm. tetrapeptide L,D-carboxypeptidase, encoded by ldcA [b1192].
- N-Acetyl-D-glucosamine(anhydrous)N-Acetylmuramyl-tetrapeptide [periplasm] + H+ [periplasm] -> N-Acetyl-D-glucosamine(anhydrous)N-Acetylmuramyl-tetrapeptide [cytoplasm] + H+ [cytoplasm]. GlcNAc-anhMurNAc tetrapeptide transport in via proton symport (periplasm), encoded by ampG [b0433].
- N-Acetyl-D-glucosamine(anhydrous)N-Acetylmuramyl-tetrapeptide + H2O -> N-Acetyl-D-glucosamine(anhydrous)N-Acetylmuramic acid + L-alanine-D-glutamate-meso-2,6-diaminoheptanedioate-D-alanine in the cytoplasm. N-Acetyl-D-glucosamine(anhydrous)N-Acetylmuramyl-tetrapeptide amidase, encoded by ampD [b0110].
- N-Acetyl-D-glucosamine(anhydrous)N-Acetylmuramyl-tetrapeptide + H2O -> N-Acetyl-D-glucosamine + 1,6-anhydrous-N-Acetylmuramyl-tetrapeptide in the cytoplasm. N-Acetyl-D-glucosamine(anhydrous)N-Acetylmuramyl-tetrapeptide beta -1,4-N-acetylglucosaminidase, encoded by nagZ [b1107].
- 1,6-anhydrous-N-Acetylmuramyl-tetrapeptide + H2O -> 1,6-anhydrous-N-Acetylmuramate + L-alanine-D-glutamate-meso-2,6-diaminoheptanedioate-D-alanine in the cytoplasm. anhydrous-N-Acetylmuramyl-tetrapeptide amidase, encoded by ampD [b0110].
- 1,6-anhydrous-N-Acetylmuramyl-tetrapeptide + H2O -> D-Alanine + 1,6-anhydrous-N-Acetylmuramyl-tripeptide in the cytoplasm. anhydrous-N-Acetylmuramyl-tetrapeptide L,D-carboxypeptidase, encoded by ldcA [b1192].
- N-Acetyl-D-glucosamine(anhydrous)N-Acetylmuramyl-tetrapeptide + H2O -> D-Alanine + N-Acetyl-D-glucosamine(anhydrous)N-Acetylmuramyl-tripeptide in the cytoplasm. N-Acetyl-D-glucosamine(anhydrous)N-Acetylmuramyl-tetrapeptide L,D-carboxypeptidase, encoded by ldcA [b1192].
- two disacharide linked murein units, tetrapeptide corsslinked tetrapeptide (A2pm->D-ala) (middle of chain) + H2O -> two linked disacharide tetrapeptide murein units (uncrosslinked, middle of chain) in the periplasm. murein D,D-endopeptidase (murein4px4p) (periplasm), encoded by (dacB [b3182] or mepA [b2328]) or pbpG [b2134].
- two linked disacharide tetrapeptide murein units (uncrosslinked, middle of chain) -> 2 N-Acetyl-D-glucosamine(anhydrous)N-Acetylmuramyl-tetrapeptide in the periplasm. murein lytic transglycosylase (murein4p4p) (periplasm), encoded by ((((mltF [b2558] or mltC [b2963]) or slt [b4392]) or mltA [b2813]) or mltB [b2701]) or emtA [b1193].
- two disacharide linked murein units, pentapeptide corsslinked tripeptide (A2pm->A2pm) (middle of chain) + H2O -> two linked disacharide pentapeptide and tripeptide murein units (uncrosslinked, middle of chain) in the periplasm. murein L,D-endopeptidase (murein5px3p) (periplasm), no gene assigned.
- D-Alanyl-D-alanine + H2O -> 2 D-Alanine in the cytoplasm. D-alanine-D-alanine dipeptidase (EC 3.4.17.14), encoded by ddpX [b1488].
- H2O + two disacharide linked murein units, tripeptide crosslinked tripeptide (A2pm->A2pm) (middle of chain) -> two linked disacharide tripeptide murein units (uncrosslinked, middle of chain) in the periplasm. murein L,D-endopeptidase (murein3px3p) (periplasm), no gene assigned.
- two linked disacharide tripeptide murein units (uncrosslinked, middle of chain) -> 2 N-Acetyl-D-glucosamine(anhydrous)N-Acetylmuramyl-tripeptide in the periplasm. murein lytic transglycosylase (murein3p3p) (periplasm), encoded by ((((emtA [b1193] or mltC [b2963]) or mltF [b2558]) or slt [b4392]) or mltA [b2813]) or mltB [b2701].
- H2O + two disacharide linked murein units, tripeptide crosslinked tetrapeptide (A2pm->D-ala) (middle of chain) -> two linked disacharide tetrapeptide and tripeptide murein units (uncrosslinked, middle of chain) in the periplasm. murein D,D-endopeptidase (murein3px4p) (periplasm), encoded by (dacB [b3182] or mepA [b2328]) or pbpG [b2134].
- two linked disacharide tetrapeptide and tripeptide murein units (uncrosslinked, middle of chain) -> N-Acetyl-D-glucosamine(anhydrous)N-Acetylmuramyl-tetrapeptide + N-Acetyl-D-glucosamine(anhydrous)N-Acetylmuramyl-tripeptide in the periplasm. murein lytic transglycosylase (murein4p3p) (periplasm), encoded by ((((emtA [b1193] or mltF [b2558]) or mltC [b2963]) or slt [b4392]) or mltA [b2813]) or mltB [b2701].
- two disacharide linked murein units, pentapeptide crosslinked tetrapeptide (A2pm->D-ala) (middle of chain) + H2O -> two linked disacharide pentapeptide and tetrapeptide murein units (uncrosslinked, middle of chain) in the periplasm. murein D,D-endopeptidase (murein5px4p) (periplasm), encoded by (dacB [b3182] or mepA [b2328]) or pbpG [b2134].

Subsystem: Murein Recycling